metaCycRxns (SysBioChalmers/RAVEN): superpathway of pterocarpan biosynthesis (via formononetin)
Organism: an organism or community that the file does not name
5 reactions.

reaction | equation | compartment | EC | gene rule | PMID
RXN-2054 | (-)-Maackiain -> (+)-Maackiain | several | - | - | -
maackiain 6a-hydroxylase | (+)-Maackiain + O2 + Red-NADPH-Hemoprotein-Reductases -> (+)-6a-Hydroxymaackiain + Flavin + H2O | several | - | - | -
RXN-4002 | (+)-6a-Hydroxymaackiain + S-Adenosyl-L-methionine -> S-Adenosyl-homocysteine + Pisatin + H+ | several | 2.1.1.270 | - | 16667069, 9349277, 17172354, 17067644
RXN-16377 | (3R,4R)-7,2,4,2'-tetrahydroxy-4',5'-methylenedioxyisoflav-3-ene -> (+)-6a-Hydroxymaackiain + H2O | several | - | - | -
soflavene synthase | (3R)-3-(6-hydroxy-2H-1,3-benzodioxol-5-yl)-3,4-dihydro-2H-1-benzopyran-4,7-diol -> 7,2'-dihydroxy-4',5'-methylenedioxyisoflav-3-ene + H2O | several | - | - | -